One subsystem of SRR9220682.asm1 (Gibbons-Lab/2021_microbiome_course_data), a genome-scale metabolic model of an organism or community that the file does not name: 17 reactions and 17 genes.
The model file names no subsystems; reactions are grouped by the subsystem or pathway that their identifiers have in BiGG, VMH, KEGG or MetaCyc, so a group may be only a fragment of its pathway.

- 3-Sulfino-L-alanine + 2-Oxoglutarate + H+ <-> 3-Sulfinopyruvate + L-Glutamate in the cytosol. 3-sulfino-alanine transaminase (irreversible) (EC 2.6.1.1), encoded by k141_31_23.
- Cys Gly + H2O -> L-Cysteine + Glycine in the cytosol. Alanyl aminopeptidase (cys-gly) (EC 3.4.11.1, 3.4.11.2, 3.4.11.23, 3.4.13.-, 3.4.13.18), encoded by k141_5_32 or k141_60_2 or k141_68_139 or (k141_60_2 and k141_68_83).
- L-Cysteine + H2O -> Hydrogen sulfide + Ammonium + Pyruvate in the cytosol. Cysteine Desulfhydrase (EC 4.4.1.1, 4.4.1.28, 4.4.1.8), encoded by k141_112_56 or k141_46_47 or k141_99_92.
- O-Acetyl-L-serine + Hydrogen sulfide -> Acetate + L-Cysteine + H+ in the cytosol. Cysteine synthase (EC 2.5.1.47, 2.5.1.65), encoded by k141_46_47 or k141_60_64.
- L-Cysteine <-> L-Alanine + Sulfur in the cytosol. Cysteine desulfurase, encoded by k141_68_139.
- 2-Oxoglutarate + L-Cysteine -> L-Glutamate + Mercaptopyruvate in the cytosol. Cysteine transaminase (EC 2.6.1.1, 2.6.1.3), encoded by k141_105_16 or k141_31_23.
- O-Acetyl-L-serine + Hydrogen sulfide -> Acetate + L-Cysteine + H+ in the cytosol. Cysteine synthase (EC 2.5.1.47, 2.5.1.65), encoded by k141_60_64.
- 3-Sulfino-L-alanine + 2-Oxoglutarate + H+ -> 3-Sulfinopyruvate + L-Glutamate in the cytosol. ASPA2, encoded by k141_105_16.
- ATP + GTP + H2O + Sulfate -> Adenosine 5'-phosphosulfate + GDP + Phosphate + Diphosphate in the cytosol. Sulfate adenyltransferase (EC 2.7.7.4), encoded by k141_16_18 and k141_16_19.
- Adenosine 5'-phosphosulfate + ATP -> ADP + H+ + 3'-Phosphoadenylyl sulfate in the cytosol. Adenylyl-sulfate kinase (EC 2.7.1.25), encoded by k141_16_19 or (k141_16_18 and k141_16_19).
- 3'-Phosphoadenylyl sulfate + Reduced thioredoxin -> 2 H+ + Adenosine 3',5'-bisphosphate + Sulfite + Oxidized thioredoxin in the cytosol. Phosphoadenylyl-sulfate reductase (thioredoxin) (EC 1.8.4.8), encoded by k141_113_158 or k141_23_46.
- H2O + Adenosine 3',5'-bisphosphate -> AMP + Phosphate in the cytosol. 3',5'-bisphosphate nucleotidase (EC 3.1.3.7, 3.1.3.97), no gene assigned.
- 5 H+ + 3 NADPH + Sulfite -> 3 H2O + Hydrogen sulfide + 3 NADP+ in the cytosol. Sulfite reductase (NADPH2) (EC 1.8.1.2), encoded by k141_16_11 or k141_42_127.
- Acetyl-CoA + L-Serine <-> O-Acetyl-L-serine + CoA in the cytosol. Serine O-acetyltransferase (EC 2.3.1.30), encoded by k141_23_14.
- O-Acetyl-L-serine + Reduced thioredoxin + Thiosulfate -> Acetate + L-Cysteine + H+ + Sulfite + Oxidized thioredoxin in the cytosol. Cysteine synthase  Thiosulfate (EC 2.5.1.47, 2.5.1.49, 4.2.99.8), encoded by k141_46_47 or k141_60_64.
- O-Acetyl-L-serine + Thiosulfate -> Acetate + S-Sulfo-L-cysteine in the cytosol. O-acetyl-L-serine sulfhydrylase (EC 2.5.1.47), encoded by k141_60_64.
- 2 Reduced glutathione + S-Sulfo-L-cysteine -> L-Cysteine + Oxidized glutathione + H+ + Sulfite in the cytosol. S-sulfo-L-cysteine sulfite lyase, no gene assigned.

Subsystem: Cysteine Metabolism